One subsystem of SRR9275069.asm1 (Gibbons-Lab/2021_microbiome_course_data), a genome-scale metabolic model of an organism or community that the file does not name: 5 reactions and 5 genes.
The model file names no subsystems; reactions are grouped by the subsystem or pathway that their identifiers have in BiGG, VMH, KEGG or MetaCyc, so a group may be only a fragment of its pathway.

reaction | equation | compartment | EC | gene rule | PMID
Aldehyde dehydrogenase  formaldehyde  NAD | Formaldehyde + H2O + Nicotinamide adenine dinucleotide -> Formate + 2 H+ + Nicotinamide adenine dinucleotide - reduced | cytosol | 1.2.1.46 | k141_31_131 or k141_31_166 or k141_51_6 | -
FORMCOAL | ATP + Coenzyme A + Formate <-> AMP + Formyl-CoA(4-) + Diphosphate | cytosol | - | - | -
Formyl coa hydrolase | Formyl-CoA(4-) + H2O -> Coenzyme A + Formate + H+ | cytosol | 3.1.2.10 | k141_48_260 | -
CMCBTFL | Carboxymycobactin T (R=8 carbon, final carbon is carboxyl group) [cytosol] + Iron (Fe3+) [extracellular space] -> Iron(III) chelated carboxymycobactin T (R=8 carbon, final carbon is carboxyl group) [cytosol] | several | - | k141_14_28 | -
CMCBTFU | Iron(III) chelated carboxymycobactin T (R=8 carbon, final carbon is carboxyl group) -> Carboxymycobactin T (R=8 carbon, final carbon is carboxyl group) + Iron (Fe3+) + H+ | cytosol | - | k141_14_28 | -

Subsystem: Redox Metabolism